2-Oxocarboxylic acid metabolism - Streptomyces deccanensis
KEGG pathway sdec01210
Organism: Streptomyces deccanensis (Prokaryotes > Bacteria > Actinomycetota > Streptomyces)
The steps and any description are KEGG's general ones. This genome's genes are matched to them by orthology.
Class: Pathway map

Valine/isoleucine biosynthesis, pyruvate => valine / 2-oxobutanoate => isoleucine (module M00019, complete in this genome):
1. Pyruvate => (S)-2-Acetolactate. (S)-2-Acetolactate + CO2 <=> 2 Pyruvate (R00226, EC 2.2.1.6). Catalysed by acetolactate synthase I/II/III large subunit: L3078_16790, L3078_32065, L3078_40040; acetolactate synthase I/III small subunit: ilvN (L3078_32070).
2. (S)-2-Acetolactate <=> 3-Hydroxy-3-methyl-2-oxobutanoic acid (R05071, EC 1.1.1.86). Catalysed by ketol-acid reductoisomerase: L3078_04900, ilvC (L3078_32075).
3. 3-Hydroxy-3-methyl-2-oxobutanoic acid => (R)-2,3-Dihydroxy-3-methylbutanoate. (R)-2,3-Dihydroxy-3-methylbutanoate + NADP+ <=> 3-Hydroxy-3-methyl-2-oxobutanoic acid + NADPH + H+ (R04440, EC 1.1.1.86). Catalysed by ketol-acid reductoisomerase: L3078_04900, ilvC.
  Alternative to steps 2-3: (S)-2-Acetolactate => (R)-2,3-Dihydroxy-3-methylbutanoate. (R)-2,3-Dihydroxy-3-methylbutanoate + NADP+ <=> (S)-2-Acetolactate + NADPH + H+ (R04439, EC 1.1.1.86). Catalysed by ketol-acid reductoisomerase: L3078_04900, ilvC.
4. (R)-2,3-Dihydroxy-3-methylbutanoate => 3-Methyl-2-oxobutanoic acid. (R)-2,3-Dihydroxy-3-methylbutanoate <=> 3-Methyl-2-oxobutanoic acid + H2O (R04441, EC 4.2.1.9). Catalysed by dihydroxy-acid dehydratase: ilvD (L3078_26870).
5. 3-Methyl-2-oxobutanoic acid <=> L-Valine. L-Valine + 2-Oxoglutarate <=> 3-Methyl-2-oxobutanoic acid + L-Glutamate (R01214, EC 2.6.1.42). Catalysed by branched-chain amino acid aminotransferase: L3078_08770, L3078_32145.
6. New starting compound: 2-Oxobutanoate => (S)-2-Aceto-2-hydroxybutanoate. Pyruvate + 2-Oxobutanoate <=> (S)-2-Aceto-2-hydroxybutanoate + CO2 (R08648, EC 2.2.1.6). Catalysed by acetolactate synthase I/II/III large subunit: L3078_16790, L3078_32065, L3078_40040; acetolactate synthase I/III small subunit: ilvN.
7. (S)-2-Aceto-2-hydroxybutanoate <=> (R)-3-Hydroxy-3-methyl-2-oxopentanoate (R05069, EC 1.1.1.86). Catalysed by ketol-acid reductoisomerase: L3078_04900, ilvC.
8. (R)-3-Hydroxy-3-methyl-2-oxopentanoate => (R)-2,3-Dihydroxy-3-methylpentanoate. (R)-2,3-Dihydroxy-3-methylpentanoate + NADP+ <=> (R)-3-Hydroxy-3-methyl-2-oxopentanoate + NADPH + H+ (R05068, EC 1.1.1.86). Catalysed by ketol-acid reductoisomerase: L3078_04900, ilvC.
9. (R)-2,3-Dihydroxy-3-methylpentanoate => (S)-3-Methyl-2-oxopentanoic acid. (R)-2,3-Dihydroxy-3-methylpentanoate <=> (S)-3-Methyl-2-oxopentanoic acid + H2O (R05070, EC 4.2.1.9). Catalysed by dihydroxy-acid dehydratase: ilvD.
10. (S)-3-Methyl-2-oxopentanoic acid <=> L-Isoleucine. L-Isoleucine + 2-Oxoglutarate <=> (S)-3-Methyl-2-oxopentanoic acid + L-Glutamate (R02199, EC 2.6.1.42). Catalysed by branched-chain amino acid aminotransferase: L3078_08770, L3078_32145.

Citrate cycle, first carbon oxidation, oxaloacetate => 2-oxoglutarate (module M00010, complete in this genome):
1. Oxaloacetate + Acetyl-CoA => Citrate. Citrate + CoA <=> Acetyl-CoA + H2O + Oxaloacetate (R00351, EC 2.3.3.1). Catalysed by citrate synthase: L3078_16395, L3078_20100.
2. Citrate => Isocitrate. Citrate <=> cis-Aconitate + H2O (R01325, EC 4.2.1.3). Catalysed by aconitate hydratase: acnA (L3078_35035); aconitate hydratase A / 2-methylisocitrate dehydratase: acnA (L3078_35035), acnA (L3078_04775). Then: Isocitrate <=> cis-Aconitate + H2O (R01900, EC 4.2.1.3). Catalysed by aconitate hydratase: acnA; aconitate hydratase A / 2-methylisocitrate dehydratase: acnA. Alternatively: Citrate <=> Isocitrate (R01324, EC 4.2.1.3). Catalysed by aconitate hydratase: acnA; aconitate hydratase A / 2-methylisocitrate dehydratase: acnA.
3. Isocitrate => 2-Oxoglutarate. Isocitrate + NADP+ <=> Oxalosuccinate + NADPH + H+ (R01899, EC 1.1.1.42). Catalysed by isocitrate dehydrogenase: L3078_39540. Then: Oxalosuccinate <=> 2-Oxoglutarate + CO2 (R00268, EC 1.1.1.42). Catalysed by isocitrate dehydrogenase: L3078_39540. Alternatively: Isocitrate + NADP+ <=> 2-Oxoglutarate + CO2 + NADPH + H+ (R00267, EC 1.1.1.42). Catalysed by isocitrate dehydrogenase: L3078_39540.

Ornithine biosynthesis, glutamate => ornithine (module M00028, complete in this genome):
1. L-Glutamate => N-Acetyl-L-glutamate. Acetyl-CoA + L-Glutamate <=> CoA + N-Acetyl-L-glutamate (R00259, EC 2.3.1.1). Catalysed by amino-acid N-acetyltransferase: L3078_26755; glutamate N-acetyltransferase / amino-acid N-acetyltransferase: argJ (L3078_08960); N-acetylglutamate synthase: L3078_30140.
2. N-Acetyl-L-glutamate => N-Acetyl-L-glutamate 5-phosphate. ATP + N-Acetyl-L-glutamate <=> ADP + N-Acetyl-L-glutamate 5-phosphate (R02649, EC 2.7.2.8). Catalysed by acetylglutamate kinase: argB (L3078_08955), L3078_16705.
3. N-Acetyl-L-glutamate 5-phosphate => N-Acetyl-L-glutamate 5-semialdehyde. N-Acetyl-L-glutamate 5-semialdehyde + Orthophosphate + NADP+ <=> N-Acetyl-L-glutamate 5-phosphate + NADPH + H+ (R03443, EC 1.2.1.38). Catalysed by N-acetyl-gamma-glutamyl-phosphate reductase: argC (L3078_08965).
4. N-Acetyl-L-glutamate 5-semialdehyde => N-Acetylornithine. N-Acetylornithine + 2-Oxoglutarate <=> N-Acetyl-L-glutamate 5-semialdehyde + L-Glutamate (R02283, EC 2.6.1.11). Catalysed by acetylornithine/N-succinyldiaminopimelate aminotransferase: L3078_08950.
5. N-Acetylornithine => L-Ornithine. N-Acetylornithine + H2O <=> Acetate + L-Ornithine (R00669, EC 3.5.1.16). Catalysed by acetylornithine deacetylase: L3078_00885. Alternatively: N-Acetylornithine + L-Glutamate <=> L-Ornithine + N-Acetyl-L-glutamate (R02282, EC 2.3.1.35). Catalysed by glutamate N-acetyltransferase / amino-acid N-acetyltransferase: argJ.

Leucine biosynthesis, 2-oxoisovalerate => 2-oxoisocaproate (module M00432, complete in this genome):
1. 3-Methyl-2-oxobutanoic acid + Acetyl-CoA => alpha-Isopropylmalate. alpha-Isopropylmalate + CoA <=> Acetyl-CoA + 3-Methyl-2-oxobutanoic acid + H2O (R01213, EC 2.3.3.13). Catalysed by 2-isopropylmalate synthase: leuA (L3078_15190), cimA (L3078_32150).
2. alpha-Isopropylmalate => (2R,3S)-3-Isopropylmalate. alpha-Isopropylmalate <=> 2-Isopropylmaleate + H2O (R03968, EC 4.2.1.33). Catalysed by 3-isopropylmalate/(R)-2-methylmalate dehydratase large subunit: leuC (L3078_32280); 3-isopropylmalate/(R)-2-methylmalate dehydratase small subunit: leuD (L3078_32285). Then: (2R,3S)-3-Isopropylmalate <=> 2-Isopropylmaleate + H2O (R04001, EC 4.2.1.33). Catalysed by 3-isopropylmalate/(R)-2-methylmalate dehydratase large subunit: leuC; 3-isopropylmalate/(R)-2-methylmalate dehydratase small subunit: leuD.
3. (2R,3S)-3-Isopropylmalate => 4-Methyl-2-oxopentanoate. (2R,3S)-3-Isopropylmalate + NAD+ <=> (2S)-2-Isopropyl-3-oxosuccinate + NADH + H+ (R04426, EC 1.1.1.85). Catalysed by 3-isopropylmalate dehydrogenase: L3078_00440, L3078_32140. Then: 4-Methyl-2-oxopentanoate + CO2 <=> (2S)-2-Isopropyl-3-oxosuccinate (R01652). Non-enzymatic.

Ectoine biosynthesis, aspartate => ectoine (module M00033, complete in this genome):
1. L-Aspartate => 4-Phospho-L-aspartate. ATP + L-Aspartate <=> ADP + 4-Phospho-L-aspartate (R00480, EC 2.7.2.4). Catalysed by aspartate kinase: L3078_25850.
2. 4-Phospho-L-aspartate => L-Aspartate 4-semialdehyde. L-Aspartate 4-semialdehyde + Orthophosphate + NADP+ <=> 4-Phospho-L-aspartate + NADPH + H+ (R02291, EC 1.2.1.11). Catalysed by aspartate-semialdehyde dehydrogenase: L3078_15940, L3078_25855.
3. L-Aspartate 4-semialdehyde => L-2,4-Diaminobutanoate. L-Glutamate + L-Aspartate 4-semialdehyde <=> 2-Oxoglutarate + L-2,4-Diaminobutanoate (R06977, EC 2.6.1.76). Catalysed by diaminobutyrate-2-oxoglutarate transaminase: L3078_05845, ectB (L3078_10840), L3078_33425.
4. L-2,4-Diaminobutanoate => N(gamma)-Acetyldiaminobutyrate. L-2,4-Diaminobutanoate + Acetyl-CoA <=> N(gamma)-Acetyldiaminobutyrate + CoA (R06978, EC 2.3.1.178). Catalysed by L-2,4-diaminobutyric acid acetyltransferase: ectA (L3078_10835).
5. N(gamma)-Acetyldiaminobutyrate => Ectoine. N(gamma)-Acetyldiaminobutyrate <=> H2O + Ectoine (R06979, EC 4.2.1.108). Catalysed by L-ectoine synthase: L3078_10845.

Isoleucine biosynthesis, pyruvate => 2-oxobutanoate (module M00535, partly present):
1. Pyruvate => (R)-2-Methylmalate. Reaction R07399. No gene is listed for this step.
2. (R)-2-Methylmalate => 2-Methylmaleate. (R)-2-Methylmalate <=> 2-Methylmaleate + H2O (R03896, EC 4.2.1.35). Catalysed by 3-isopropylmalate/(R)-2-methylmalate dehydratase large subunit: leuC; 3-isopropylmalate/(R)-2-methylmalate dehydratase small subunit: leuD.
3. 2-Methylmaleate => D-erythro-3-Methylmalate. 2-Methylmaleate + H2O <=> D-erythro-3-Methylmalate (R03898, EC 4.2.1.35). Catalysed by 3-isopropylmalate/(R)-2-methylmalate dehydratase large subunit: leuC; 3-isopropylmalate/(R)-2-methylmalate dehydratase small subunit: leuD.
4. D-erythro-3-Methylmalate => 2-Oxobutanoate. 2-Oxobutanoate + CO2 + NADH + H+ <=> D-erythro-3-Methylmalate + NAD+ (R00994, EC 1.1.1.85). Catalysed by 3-isopropylmalate dehydrogenase: L3078_00440, L3078_32140.

Further reactions:
  L-2-Aminoadipate => LysW-gamma-L-alpha-aminoadipate. L-2-Aminoadipate + alpha-Aminoadipate carrier protein LysW + ATP <=> LysW-gamma-L-alpha-aminoadipate + ADP + Orthophosphate (R09775, EC 6.3.2.43). Catalysed by [lysine-biosynthesis-protein LysW]---L-2-aminoadipate ligase: L3078_16725.
  2-Oxoglutarate <=> L-Glutamate. L-Alanine + 2-Oxoglutarate <=> Pyruvate + L-Glutamate (R00258, EC 2.6.1.2). Catalysed by alanine-synthesizing transaminase: L3078_29605, L3078_37085.
  Links 2-Oxoglutarate + L-Phenylalanine and L-Glutamate + Phenylpyruvate. L-Phenylalanine + 2-Oxoglutarate <=> Phenylpyruvate + L-Glutamate (R00694, EC 2.6.1.1). Catalysed by aspartate aminotransferase: L3078_27955.
  Links 2-Oxoglutarate + L-Tyrosine and L-Glutamate + 3-(4-Hydroxyphenyl)pyruvate. L-Tyrosine + 2-Oxoglutarate <=> 3-(4-Hydroxyphenyl)pyruvate + L-Glutamate (R00734, EC 2.6.1.1). Catalysed by aspartate aminotransferase: L3078_27955.
  2-Oxoglutarate => Succinyl-CoA. 2 Reduced ferredoxin + Succinyl-CoA + CO2 + 2 H+ <=> 2 Oxidized ferredoxin + 2-Oxoglutarate + CoA (R01197, EC 1.2.7.11, 1.2.7.3). Catalysed by 2-oxoglutarate/2-oxoacid ferredoxin oxidoreductase subunit alpha: L3078_27800; 2-oxoglutarate/2-oxoacid ferredoxin oxidoreductase subunit beta: L3078_27795.
  2-Oxoglutarate => Succinyl-CoA. 2-Oxoglutarate + CoA + NAD+ <=> Succinyl-CoA + CO2 + NADH + H+ (R08549, EC 1.2.1.105). Catalysed by dihydrolipoyl dehydrogenase: lpdA (L3078_00515), lpdA (L3078_12790); multifunctional 2-oxoglutarate metabolism enzyme: L3078_30890.
  2-Oxoadipate => Glutaryl-CoA. 2-Oxoadipate + CoA + NAD+ <=> Glutaryl-CoA + CO2 + NADH + H+ (R01933, EC 1.2.1.-). Catalysed by dihydrolipoyl dehydrogenase: lpdA.
  2-Oxoadipate <=> L-2-Aminoadipate. L-2-Aminoadipate + 2-Oxoglutarate <=> 2-Oxoadipate + L-Glutamate (R01939, EC 2.6.1.39). Catalysed by 2-aminoadipate transaminase: L3078_27045.
  Pyruvate => Acetyl-CoA. Pyruvate + CoA + NAD+ <=> Acetyl-CoA + CO2 + NADH + H+ (R00209, EC 1.2.1.104). Catalysed by pyruvate dehydrogenase E1 component: aceE (L3078_12805), aceE (L3078_14060); dihydrolipoyl dehydrogenase: lpdA; pyruvate dehydrogenase E2 component (dihydrolipoyllysine-residue acetyltransferase): L3078_00755, L3078_01165, sucB (L3078_12795).
  Pyruvate => Acetyl-CoA. 2 Reduced ferredoxin + Acetyl-CoA + CO2 + 2 H+ <=> 2 Oxidized ferredoxin + Pyruvate + CoA (R01196, EC 1.2.7.11). Catalysed by 2-oxoglutarate/2-oxoacid ferredoxin oxidoreductase subunit alpha: L3078_27800; 2-oxoglutarate/2-oxoacid ferredoxin oxidoreductase subunit beta: L3078_27795.
  3-Methyl-2-oxobutanoic acid => 2-Methylpropanoyl-CoA. 3-Methyl-2-oxobutanoic acid + CoA + NAD+ <=> 2-Methylpropanoyl-CoA + CO2 + NADH + H+ (R01210, EC 1.2.1.25). Catalysed by 2-oxoisovalerate dehydrogenase E1 component subunit alpha: pdhA (L3078_23235), pdhA (L3078_23305); 2-oxoisovalerate dehydrogenase E1 component subunit beta: L3078_23240, L3078_23310; dihydrolipoyl dehydrogenase: lpdA; 2-oxoisovalerate dehydrogenase E2 component (dihydrolipoyl transacylase): L3078_23245, L3078_23315.
  2-Oxobutanoate <=> (S)-2-Aminobutanoate. (S)-2-Aminobutanoate + 2-Oxoglutarate <=> 2-Oxobutanoate + L-Glutamate (R10991, EC 2.6.1.42). Catalysed by branched-chain amino acid aminotransferase: L3078_08770, L3078_32145.
  (S)-3-Methyl-2-oxopentanoic acid => (S)-2-Methylbutanoyl-CoA. (S)-3-Methyl-2-oxopentanoic acid + CoA + NAD+ <=> (S)-2-Methylbutanoyl-CoA + CO2 + NADH + H+ (R03171, EC 1.2.1.25). Catalysed by 2-oxoisovalerate dehydrogenase E1 component subunit alpha: pdhA; 2-oxoisovalerate dehydrogenase E1 component subunit beta: L3078_23240, L3078_23310; dihydrolipoyl dehydrogenase: lpdA; 2-oxoisovalerate dehydrogenase E2 component (dihydrolipoyl transacylase): L3078_23245, L3078_23315.
  Oxaloacetate <=> L-Aspartate. L-Aspartate + 2-Oxoglutarate <=> Oxaloacetate + L-Glutamate (R00355, EC 2.6.1.1). Catalysed by aspartate aminotransferase: L3078_27955.
  alpha-Isopropylmalate => (2R,3S)-3-Isopropylmalate. (2R,3S)-3-Isopropylmalate <=> alpha-Isopropylmalate (R10170, EC 4.2.1.33). Catalysed by 3-isopropylmalate/(R)-2-methylmalate dehydratase large subunit: leuC; 3-isopropylmalate/(R)-2-methylmalate dehydratase small subunit: leuD.
  (2R,3S)-3-Isopropylmalate => 4-Methyl-2-oxopentanoate. (2R,3S)-3-Isopropylmalate + NAD+ <=> 4-Methyl-2-oxopentanoate + CO2 + NADH + H+ (R10052, EC 1.1.1.85). Catalysed by 3-isopropylmalate dehydrogenase: L3078_00440, L3078_32140.
  4-Methyl-2-oxopentanoate <=> L-Leucine. L-Leucine + 2-Oxoglutarate <=> 4-Methyl-2-oxopentanoate + L-Glutamate (R01090, EC 2.6.1.42). Catalysed by branched-chain amino acid aminotransferase: L3078_08770, L3078_32145.
  4-Methyl-2-oxopentanoate => 3-Methylbutanoyl-CoA. 4-Methyl-2-oxopentanoate + CoA + NAD+ <=> 3-Methylbutanoyl-CoA + CO2 + NADH + H+ (R01651, EC 1.2.1.25). Catalysed by 2-oxoisovalerate dehydrogenase E1 component subunit alpha: pdhA; 2-oxoisovalerate dehydrogenase E1 component subunit beta: L3078_23240, L3078_23310; dihydrolipoyl dehydrogenase: lpdA; 2-oxoisovalerate dehydrogenase E2 component (dihydrolipoyl transacylase): L3078_23245, L3078_23315.
  L-Alanine <=> Pyruvate. L-Alanine + Glyoxylate <=> Pyruvate + Glycine (R00369, EC 2.6.1.-). Catalysed by 2-aminoadipate transaminase: L3078_27045.
  2-(2'-Methylthio)ethylmalic acid <=> 3-(2'-Methylthio)ethylmalic acid (R08620, EC 4.2.1.170). Catalysed by 3-isopropylmalate/(R)-2-methylmalate dehydratase large subunit: leuC.
  Links 2-Oxo-5-methylthiopentanoic acid and Homomethionine. 2-Oxo-5-methylthiopentanoic acid + L-Amino acid <=> Homomethionine + 2-Oxo acid (R08622, EC 2.6.1.-). Catalysed by branched-chain amino acid aminotransferase: L3078_08770, L3078_32145.
  2-(3'-Methylthio)propylmalic acid <=> 3-(3'-Methylthio)propylmalic acid (R08624, EC 4.2.1.170). Catalysed by 3-isopropylmalate/(R)-2-methylmalate dehydratase large subunit: leuC.
  Links 2-Oxo-6-methylthiohexanoic acid and Dihomomethionine. 2-Oxo-6-methylthiohexanoic acid + L-Amino acid <=> Dihomomethionine + 2-Oxo acid (R08626, EC 2.6.1.-). Catalysed by branched-chain amino acid aminotransferase: L3078_08770, L3078_32145.
  2-(4'-Methylthio)butylmalic acid <=> 3-(4'-Methylthio)butylmalic acid (R08628, EC 4.2.1.170). Catalysed by 3-isopropylmalate/(R)-2-methylmalate dehydratase large subunit: leuC.
  2-(5'-Methylthio)pentylmalic acid <=> 3-(5'-Methylthio)pentylmalic acid (R08634, EC 4.2.1.170). Catalysed by 3-isopropylmalate/(R)-2-methylmalate dehydratase large subunit: leuC.
  2-(6'-Methylthio)hexylmalic acid <=> 3-(6'-Methylthio)hexylmalic acid (R08641, EC 4.2.1.170). Catalysed by 3-isopropylmalate/(R)-2-methylmalate dehydratase large subunit: leuC.
  2-(7'-Methylthio)heptylmalic acid <=> 3-(7'-Methylthio)heptylmalic acid (R08645, EC 4.2.1.170). Catalysed by 3-isopropylmalate/(R)-2-methylmalate dehydratase large subunit: leuC.

Modules complete in this genome:
  Valine/isoleucine biosynthesis, pyruvate => valine / 2-oxobutanoate => isoleucine (M00019)
  Ornithine biosynthesis, glutamate => ornithine (M00028)
  Ectoine biosynthesis, aspartate => ectoine (M00033)
  Citrate cycle, first carbon oxidation, oxaloacetate => 2-oxoglutarate (M00010)
  Citrate cycle, second carbon oxidation, 2-oxoglutarate => oxaloacetate (M00011)
  Leucine biosynthesis, 2-oxoisovalerate => 2-oxoisocaproate (M00432)
  Pyruvate oxidation, pyruvate => acetyl-CoA (M00307)
